Glycerophospholipid Metabolism in Escherichia coli (genome 562.15197) (part 2 of 2)
Subsystem of BiGGr 562_15197, a genome-scale metabolic model of Escherichia coli (genome 562.15197). It holds 246 reactions and 24 genes.

121. Phosphatidylserine syntase (n-C12:0)
   CDP-1,2-didodecanoylglycerol + L-serine -> Phosphatidylserine (didodecanoyl, n-C12:0) + cytidine 5'-monophosphate(2-) + hydron  (cytosol)
   Genes: JPFOGHPK_03624

122. CDP-Diacylglycerol pyrophostatase (n-C18:0)
   CDP-1,2-dioctadecanoylglycerol + H2O -> 1,2-dioctadecanoyl-sn-glycerol 3-phosphate + cytidine 5'-monophosphate(2-) + 2 hydron  (cytosol)
   Genes: JPFOGHPK_04246

123. CDP-Diacylglycerol pyrophostatase (n-C14:0)
   CDP-1,2-ditetradecanoylglycerol + H2O -> cytidine 5'-monophosphate(2-) + 2 hydron + 1,2-dimyrsitoylphosphatidate(2-)  (cytosol)
   Genes: JPFOGHPK_04246

124. Phosphatidylserine syntase (n-C18:1)
   CDP-1,2-dioctadec-11-enoylglycerol + L-serine -> Phosphatidylserine (dioctadec-11-enoyl, n-C18:1) + cytidine 5'-monophosphate(2-) + hydron  (cytosol)
   Genes: JPFOGHPK_03624

125. Phosphatidylserine syntase (n-C16:1)
   CDP-1,2-dihexadec-9-enoylglycerol + L-serine -> Phosphatidylserine (dihexadec-9-enoyl, n-C16:1) + cytidine 5'-monophosphate(2-) + hydron  (cytosol)
   Genes: JPFOGHPK_03624

126. Phosphatidylserine syntase (n-C16:0)
   CDP-dipalmitoyl-sn-glycerol(2-) + L-serine -> Phosphatidylserine (dihexadecanoyl, n-C16:0) + cytidine 5'-monophosphate(2-) + hydron  (cytosol)
   Genes: JPFOGHPK_03624

127. Phosphatidylserine syntase (n-C14:1)
   CDP-1,2-ditetradec-7-enoylglycerol + L-serine -> Phosphatidylserine (ditetradec-7-enoyl, n-C14:1) + cytidine 5'-monophosphate(2-) + hydron  (cytosol)
   Genes: JPFOGHPK_03624

128. Glycerophosphodiester phosphodiesterase (Glycerophosphoinositol), EC 3.1.4.44
   1-(sn-glycero-3-O-phosphonato)-1D-myo-inositol + H2O -> sn-glycerol 3-phosphate(2-) + hydron + myo-inositol  (cytosol)
   Genes: JPFOGHPK_02657

129. Glycerophosphodiester phosphodiesterase (Glycerophosphocholine), EC 3.1.4.2, 3.1.4.46
   choline alfoscerate + H2O -> choline + sn-glycerol 3-phosphate(2-) + hydron  (periplasm)
   Genes: JPFOGHPK_04044

130. Glycerophosphodiester phosphodiesterase (Glycerophosphoinositol), EC 3.1.4.44
   1-(sn-glycero-3-O-phosphonato)-1D-myo-inositol + H2O -> sn-glycerol 3-phosphate(2-) + hydron + myo-inositol  (periplasm)
   Genes: JPFOGHPK_04044

131. Glycerophosphodiester phosphodiesterase (Glycerophosphoserine), EC 3.1.4.46
   sn-glycero-3-phosphoserine(1-) + H2O -> sn-glycerol 3-phosphate(2-) + hydron + L-serine  (periplasm)
   Genes: JPFOGHPK_04044

132. Phospholipase A1 (phosphatidylethanolamine, n-C14:0) (periplasm)
   Phosphatidylethanolamine (ditetradecanoyl, n-C14:0) + H2O -> PE(0:0/14:0) + hydron + tetradecanoate  (periplasm)
   Genes: JPFOGHPK_02263

133. Lysophospholipase L2 (2-acylglycerophosphoethanolamine, n-C14:0)
   PE(0:0/14:0) + H2O -> glycerophosphatidylethanolamine + hydron + tetradecanoate  (cytosol)
   Genes: JPFOGHPK_02258

134. Phospholipase A1 (phosphatidylethanolamine, n-C16:0) (periplasm), EC 3.1.1.32
   H2O + 1,2-dihexadecanoyl-sn-glycero-3-phosphoethanolamine zwitterion -> 2-hexadecanoyl-sn-glycero-3-phosphoethanolamine zwitterion + hydron + hexadecanoate  (periplasm)
   Genes: JPFOGHPK_02263

135. Phospholipase A1 (phosphatidylethanolamine, n-C16:1) (periplasm)
   Phosphatidylethanolamine (dihexadec-9enoyl, n-C16:1) + H2O -> 2-Acyl-sn-glycero-3-phosphoethanolamine (n-C16:1) + hydron + palmitoleate  (periplasm)
   Genes: JPFOGHPK_02263

136. Lysophospholipase L2 (2-acylglycerophosphoethanolamine, n-C18:0), EC 3.1.1.5
   2-octadecanoyl-sn-glycero-3-phosphoethanolamine + H2O -> glycerophosphatidylethanolamine + hydron + octadecanoate  (cytosol)
   Genes: JPFOGHPK_02258

137. Lysophospholipase L2 (2-acylglycerophosphoglycerol, n-C16:1)
   2-Acyl-sn-glycero-3-phosphoglycerol (n-C16:1) + H2O -> sn-glycero-3-phosphoglycerol(1-) + hydron + palmitoleate  (cytosol)
   Genes: JPFOGHPK_02258

138. Lysophospholipase L2 (2-acylglycerophosphoglycerol, n-C18:1)
   2-Acyl-sn-glycero-3-phosphoglycerol (n-C18:1) + H2O -> sn-glycero-3-phosphoglycerol(1-) + hydron + oleate  (cytosol)
   Genes: JPFOGHPK_02258

139. Lysophospholipase L2 (2-acylglycerophosphoethanolamine, n-C14:1)
   2-Acyl-sn-glycero-3-phosphoethanolamine (n-C14:1) + H2O -> glycerophosphatidylethanolamine + hydron + myristoleate  (cytosol)
   Genes: JPFOGHPK_02258

140. Lysophospholipase L2 (2-acylglycerophosphoethanolamine, n-C16:1)
   2-Acyl-sn-glycero-3-phosphoethanolamine (n-C16:1) + H2O -> glycerophosphatidylethanolamine + hydron + palmitoleate  (cytosol)
   Genes: JPFOGHPK_02258

141. Lysophospholipase L2 (2-acylglycerophosphoethanolamine, n-C18:1)
   2-Acyl-sn-glycero-3-phosphoethanolamine (n-C18:1) + H2O -> glycerophosphatidylethanolamine + hydron + oleate  (cytosol)
   Genes: JPFOGHPK_02258

142. Lysophospholipase L2 (2-acylglycerophosphoglycerol, n-C18:0)
   2-Acyl-sn-glycero-3-phosphoglycerol (n-C18:0) + H2O -> sn-glycero-3-phosphoglycerol(1-) + hydron + octadecanoate  (cytosol)
   Genes: JPFOGHPK_02258

143. Lysophospholipase L2 (2-acylglycerophosphoglycerol, n-C14:1)
   2-Acyl-sn-glycero-3-phosphoglycerol (n-C14:1) + H2O -> sn-glycero-3-phosphoglycerol(1-) + hydron + myristoleate  (cytosol)
   Genes: JPFOGHPK_02258

144. Phospholipase A1 (phosphatidylethanolamine, n-C12:0) (periplasm)
   Phosphatidylethanolamine (didodecanoyl, n-C12:0) + H2O -> 2-Acyl-sn-glycero-3-phosphoethanolamine (n-C12:0) + dodecanoate + hydron  (periplasm)
   Genes: JPFOGHPK_02263

145. Phospholipase A1 (phosphatidylethanolamine, n-C18:1) (periplasm)
   Phosphatidylethanolamine (dioctadec-11-enoyl, n-C18:1) + H2O -> 2-Acyl-sn-glycero-3-phosphoethanolamine (n-C18:1) + hydron + oleate  (periplasm)
   Genes: JPFOGHPK_02263

146. Phosphatidylglycerol phosphate phosphatase (periplasm, n-C14:0)
   Phosphatidylglycerophosphate (ditetradecanoyl, n-C14:0) + H2O -> Phosphatidylglycerol (ditetradecanoyl, n-C14:0) + phosphate  (periplasm)
   Genes: JPFOGHPK_05252 or JPFOGHPK_01223

147. Phospholipase A1 (phosphatidylglycerol, n-C14:0) (periplasm)
   Phosphatidylglycerol (ditetradecanoyl, n-C14:0) + H2O -> 2-Acyl-sn-glycero-3-phosphoglycerol (n-C14:0) + hydron + tetradecanoate  (periplasm)
   Genes: JPFOGHPK_02263

148. Phospholipase A2 (phosphatidylglycerol, n-C14:0) (periplasm)
   Phosphatidylglycerol (ditetradecanoyl, n-C14:0) + H2O -> 1-tetradecanoyl-sn-glycero-3-phospho-(1'-sn-glycerol)(1-) + hydron + tetradecanoate  (periplasm)
   Genes: JPFOGHPK_02263

149. Lysophospholipase L1 (2-acylglycerophosphoglycerol, n-C14:0) (periplasm)
   1-tetradecanoyl-sn-glycero-3-phospho-(1'-sn-glycerol)(1-) + H2O -> sn-glycero-3-phosphoglycerol(1-) + hydron + tetradecanoate  (periplasm)
   Genes: JPFOGHPK_00189

150. Glycerophosphodiester phosphodiesterase (Glycerophosphoglycerol), EC 3.1.4.46
   sn-glycero-3-phosphoglycerol(1-) + H2O -> sn-glycerol 3-phosphate(2-) + glycerol + hydron  (periplasm)
   Genes: JPFOGHPK_04044

151. Cardiolipin synthase (periplasmic, n-C18:0)
   2 Phosphatidylglycerol (dioctadecanoyl, n-C18:0) <-> Cardiolipin (tetraoctadecanoyl, n-C18:0) + glycerol  (periplasm)
   Genes: JPFOGHPK_01129 or JPFOGHPK_00464

152. Cardiolipin hydrolase (periplasm, n-C18:0)
   Cardiolipin (tetraoctadecanoyl, n-C18:0) + H2O -> 1,2-dioctadecanoyl-sn-glycerol 3-phosphate + Phosphatidylglycerol (dioctadecanoyl, n-C18:0) + hydron  (periplasm)

153. Phosphatidate phosphatase (periplasmic, n-C18:0)
   1,2-dioctadecanoyl-sn-glycerol 3-phosphate + H2O -> 1,2-dioctadecanoyl-sn-glycerol + phosphate  (periplasm)
   Genes: JPFOGHPK_01223

154. Phospholipase A2 (phosphatidate, n-C18:0) (periplasm)
   1,2-dioctadecanoyl-sn-glycerol 3-phosphate + H2O -> 1-stearoyl-sn-glycero-3-phosphate(2-) + hydron + octadecanoate  (periplasm)
   Genes: JPFOGHPK_02263

155. Lysophospholipase L1 (2-acylglycerophosphotidate, n-C18:0) (periplasm), EC 3.1.1.5
   1-stearoyl-sn-glycero-3-phosphate(2-) + H2O -> sn-glycerol 3-phosphate(2-) + hydron + octadecanoate  (periplasm)
   Genes: JPFOGHPK_00189

156. Phospholipase A1 (phosphatidate, n-C18:0) (periplasm)
   1,2-dioctadecanoyl-sn-glycerol 3-phosphate + H2O -> 2-octadecanoyl-sn-glycerol 3-phosphate + octadecanoate  (periplasm)
   Genes: JPFOGHPK_02263

157. Phospholipase A1 (phosphatidylglycerol, n-C18:0) (periplasm)
   Phosphatidylglycerol (dioctadecanoyl, n-C18:0) + H2O -> 2-Acyl-sn-glycero-3-phosphoglycerol (n-C18:0) + hydron + octadecanoate  (periplasm)
   Genes: JPFOGHPK_02263

158. Phospholipase A2 (phosphatidylglycerol, n-C18:0) (periplasm)
   Phosphatidylglycerol (dioctadecanoyl, n-C18:0) + H2O -> 1-octadecanoyl-sn-glycero-3-phospho-(1'-sn-glycerol)(1-) + hydron + octadecanoate  (periplasm)
   Genes: JPFOGHPK_02263

159. Lysophospholipase L1 (2-acylglycerophosphoglycerol, n-C18:0) (periplasm)
   1-octadecanoyl-sn-glycero-3-phospho-(1'-sn-glycerol)(1-) + H2O -> sn-glycero-3-phosphoglycerol(1-) + hydron + octadecanoate  (periplasm)
   Genes: JPFOGHPK_00189

160. Cardiolipin synthase (periplasmic, n-C18:1)
   2 Phosphatidylglycerol (dioctadec-11-enoyl, n-C18:1) <-> Cardiolipin (tetraoctadec-11-enoyl, n-C18:1) + glycerol  (periplasm)
   Genes: JPFOGHPK_01129 or JPFOGHPK_00464

161. Cardiolipin hydrolase (periplasm, n-C18:1)
   Cardiolipin (tetraoctadec-11-enoyl, n-C18:1) + H2O -> 1,2-dioctadec-11-enoyl-sn-glycerol 3-phosphate + Phosphatidylglycerol (dioctadec-11-enoyl, n-C18:1) + hydron  (periplasm)

162. Phospholipase A1 (phosphatidate, n-C18:1) (periplasm)
   1,2-dioctadec-11-enoyl-sn-glycerol 3-phosphate + H2O -> 2-octadec-11-enoyl-sn-glycerol 3-phosphate + oleate  (periplasm)
   Genes: JPFOGHPK_02263

163. Phospholipase A2 (phosphatidate, n-C18:1) (periplasm)
   1,2-dioctadec-11-enoyl-sn-glycerol 3-phosphate + H2O -> 1-octadec-11-enoyl-sn-glycerol 3-phosphate + hydron + oleate  (periplasm)
   Genes: JPFOGHPK_02263

164. Lysophospholipase L1 (2-acylglycerophosphotidate, n-C18:1) (periplasm)
   1-octadec-11-enoyl-sn-glycerol 3-phosphate + H2O -> sn-glycerol 3-phosphate(2-) + hydron + oleate  (periplasm)
   Genes: JPFOGHPK_00189

165. Phosphatidate phosphatase (periplasmic, n-C18:1)
   1,2-dioctadec-11-enoyl-sn-glycerol 3-phosphate + H2O -> 1,2-di-[(11Z)-octadecenoyl]glycerol + phosphate  (periplasm)
   Genes: JPFOGHPK_01223

166. Phospholipase A1 (phosphatidylglycerol, n-C18:1) (periplasm)
   Phosphatidylglycerol (dioctadec-11-enoyl, n-C18:1) + H2O -> 2-Acyl-sn-glycero-3-phosphoglycerol (n-C18:1) + hydron + oleate  (periplasm)
   Genes: JPFOGHPK_02263

167. Phospholipase A2 (phosphatidylglycerol, n-C18:1) (periplasm)
   Phosphatidylglycerol (dioctadec-11-enoyl, n-C18:1) + H2O -> 1-Acyl-sn-glycero-3-phosphoglycerol (n-C18:1) + hydron + oleate  (periplasm)
   Genes: JPFOGHPK_02263

168. Lysophospholipase L1 (2-acylglycerophosphoglycerol, n-C18:1) (periplasm)
   1-Acyl-sn-glycero-3-phosphoglycerol (n-C18:1) + H2O -> sn-glycero-3-phosphoglycerol(1-) + hydron + oleate  (periplasm)
   Genes: JPFOGHPK_00189

169. Cardiolipin synthase (periplasmic, n-C12:0)
   2 Phosphatidylglycerol (didodecanoyl, n-C12:0) <-> Cardiolipin (tetradodecanoyl, n-C12:0) + glycerol  (periplasm)
   Genes: JPFOGHPK_00464 or JPFOGHPK_01129

170. Cardiolipin hydrolase (periplasm, n-C12:0)
   Cardiolipin (tetradodecanoyl, n-C12:0) + H2O -> 1,2-didodecanoyl-sn-glycerol 3-phosphate + Phosphatidylglycerol (didodecanoyl, n-C12:0) + hydron  (periplasm)

171. Phosphatidate phosphatase (periplasmic, n-C12:0)
   1,2-didodecanoyl-sn-glycerol 3-phosphate + H2O -> 1,2-dilauroyl-sn-glycerol + phosphate  (periplasm)
   Genes: JPFOGHPK_01223

172. Phospholipase A2 (phosphatidate, n-C12:0) (periplasm)
   1,2-didodecanoyl-sn-glycerol 3-phosphate + H2O -> 1-lauroyl-sn-glycerol 3-phosphate(2-) + dodecanoate + hydron  (periplasm)
   Genes: JPFOGHPK_02263

173. Lysophospholipase L1 (2-acylglycerophosphotidate, n-C12:0) (periplasm), EC 3.1.1.5
   1-lauroyl-sn-glycerol 3-phosphate(2-) + H2O -> dodecanoate + sn-glycerol 3-phosphate(2-) + hydron  (periplasm)
   Genes: JPFOGHPK_00189

174. Phospholipase A1 (phosphatidate, n-C12:0) (periplasm)
   1,2-didodecanoyl-sn-glycerol 3-phosphate + H2O -> 2-dodecanoyl-sn-glycerol 3-phosphate + dodecanoate  (periplasm)
   Genes: JPFOGHPK_02263

175. Phospholipase A1 (phosphatidylglycerol, n-C12:0) (periplasm)
   Phosphatidylglycerol (didodecanoyl, n-C12:0) + H2O -> 2-Acyl-sn-glycero-3-phosphoglycerol (n-C12:0) + dodecanoate + hydron  (periplasm)
   Genes: JPFOGHPK_02263

176. Phospholipase A2 (phosphatidylglycerol, n-C12:0) (periplasm)
   Phosphatidylglycerol (didodecanoyl, n-C12:0) + H2O -> 1-Acyl-sn-glycero-3-phosphoglycerol (n-C12:0) + dodecanoate + hydron  (periplasm)
   Genes: JPFOGHPK_02263

177. Lysophospholipase L1 (2-acylglycerophosphoglycerol, n-C12:0) (periplasm)
   1-Acyl-sn-glycero-3-phosphoglycerol (n-C12:0) + H2O -> dodecanoate + sn-glycero-3-phosphoglycerol(1-) + hydron  (periplasm)
   Genes: JPFOGHPK_00189

178. Cardiolipin synthase (periplasmic, n-C16:0)
   2 Phosphatidylglycerol (dihexadecanoyl, n-C16:0) <-> Cardiolipin (tetrahexadecanoyl, n-C16:0) + glycerol  (periplasm)
   Genes: JPFOGHPK_00464 or JPFOGHPK_01129

179. Cardiolipin hydrolase (periplasm, n-C16:0)
   Cardiolipin (tetrahexadecanoyl, n-C16:0) + H2O -> Phosphatidylglycerol (dihexadecanoyl, n-C16:0) + hydron + 1,2-dihexadecanoyl-sn-glycerol-3-phosphate(2-)  (periplasm)

180. Phospholipase A2 (phosphatidylglycerol, n-C16:0) (periplasm)
   Phosphatidylglycerol (dihexadecanoyl, n-C16:0) + H2O -> 1-hexadecanoyl-sn-glycero-3-phospho-(1'-sn-glycerol)(1-) + hydron + hexadecanoate  (periplasm)
   Genes: JPFOGHPK_02263

181. Lysophospholipase L1 (2-acylglycerophosphoglycerol, n-C16:0) (periplasm)
   1-hexadecanoyl-sn-glycero-3-phospho-(1'-sn-glycerol)(1-) + H2O -> sn-glycero-3-phosphoglycerol(1-) + hydron + hexadecanoate  (periplasm)
   Genes: JPFOGHPK_00189

182. Phospholipase A1 (phosphatidylglycerol, n-C16:0) (periplasm)
   Phosphatidylglycerol (dihexadecanoyl, n-C16:0) + H2O -> 2-Acyl-sn-glycero-3-phosphoglycerol (n-C16:0) + hydron + hexadecanoate  (periplasm)
   Genes: JPFOGHPK_02263

183. Phosphatidate phosphatase (periplasmic, n-C16:0), EC 3.1.3.4
   H2O + 1,2-dihexadecanoyl-sn-glycerol-3-phosphate(2-) -> 1,2-dipalmitoyl-sn-glycerol + phosphate  (periplasm)
   Genes: JPFOGHPK_01223

184. Phospholipase A2 (phosphatidate, n-C16:0) (periplasm), EC 3.1.1.4
   H2O + 1,2-dihexadecanoyl-sn-glycerol-3-phosphate(2-) -> 1-palmitoyl-sn-glycerol 3-phosphate(2-) + hydron + hexadecanoate  (periplasm)
   Genes: JPFOGHPK_02263

185. Lysophospholipase L1 (2-acylglycerophosphotidate, n-C16:0) (periplasm), EC 3.1.1.5
   1-palmitoyl-sn-glycerol 3-phosphate(2-) + H2O -> sn-glycerol 3-phosphate(2-) + hydron + hexadecanoate  (periplasm)
   Genes: JPFOGHPK_00189

186. Phospholipase A1 (phosphatidate, n-C16:0) (periplasm)
   H2O + 1,2-dihexadecanoyl-sn-glycerol-3-phosphate(2-) -> 2-hexadecanoyl-sn-glycerol 3-phosphate + hexadecanoate  (periplasm)
   Genes: JPFOGHPK_02263

187. Cardiolipin synthase (periplasmic, n-C16:1)
   2 Phosphatidylglycerol (dihexadec-9-enoyl, n-C16:1) <-> Cardiolipin (tetrahexadec-9-enoyl, n-C16:1) + glycerol  (periplasm)
   Genes: JPFOGHPK_01129 or JPFOGHPK_00464

188. Cardiolipin hydrolase (periplasm, n-C16:1)
   Cardiolipin (tetrahexadec-9-enoyl, n-C16:1) + H2O -> 1,2-dihexadec-9-enoyl-sn-glycerol 3-phosphate + Phosphatidylglycerol (dihexadec-9-enoyl, n-C16:1) + hydron  (periplasm)

189. Phosphatidate phosphatase (periplasmic, n-C16:1)
   1,2-dihexadec-9-enoyl-sn-glycerol 3-phosphate + H2O -> 1,2-di-palmitoleoyl-2-sn-glycerol + phosphate  (periplasm)
   Genes: JPFOGHPK_01223

190. Phospholipase A2 (phosphatidate, n-C16:1) (periplasm)
   1,2-dihexadec-9-enoyl-sn-glycerol 3-phosphate + H2O -> 1-hexadec-9-enoyl-sn-glycerol 3-phosphate + hydron + palmitoleate  (periplasm)
   Genes: JPFOGHPK_02263

191. Lysophospholipase L1 (2-acylglycerophosphotidate, n-C16:1) (periplasm)
   1-hexadec-9-enoyl-sn-glycerol 3-phosphate + H2O -> sn-glycerol 3-phosphate(2-) + hydron + palmitoleate  (periplasm)
   Genes: JPFOGHPK_00189

192. Phospholipase A1 (phosphatidate, n-C16:1) (periplasm)
   1,2-dihexadec-9-enoyl-sn-glycerol 3-phosphate + H2O -> 2-hexadec-9-enoyl-sn-glycerol 3-phosphate + palmitoleate  (periplasm)
   Genes: JPFOGHPK_02263

193. Phospholipase A1 (phosphatidylglycerol, n-C16:1) (periplasm)
   Phosphatidylglycerol (dihexadec-9-enoyl, n-C16:1) + H2O -> 2-Acyl-sn-glycero-3-phosphoglycerol (n-C16:1) + hydron + palmitoleate  (periplasm)
   Genes: JPFOGHPK_02263

194. Phospholipase A2 (phosphatidylglycerol, n-C16:1) (periplasm)
   Phosphatidylglycerol (dihexadec-9-enoyl, n-C16:1) + H2O -> 1-Acyl-sn-glycero-3-phosphoglycerol (n-C16:1) + hydron + palmitoleate  (periplasm)
   Genes: JPFOGHPK_02263

195. Lysophospholipase L1 (2-acylglycerophosphoglycerol, n-C16:1) (periplasm)
   1-Acyl-sn-glycero-3-phosphoglycerol (n-C16:1) + H2O -> sn-glycero-3-phosphoglycerol(1-) + hydron + palmitoleate  (periplasm)
   Genes: JPFOGHPK_00189

196. Cardiolipin synthase (periplasmic, n-C14:0)
   2 Phosphatidylglycerol (ditetradecanoyl, n-C14:0) <-> Cardiolipin (tetratetradecanoyl, n-C14:0) + glycerol  (periplasm)
   Genes: JPFOGHPK_01129 or JPFOGHPK_00464

197. Cardiolipin hydrolase (periplasm, n-C14:0)
   Cardiolipin (tetratetradecanoyl, n-C14:0) + H2O -> Phosphatidylglycerol (ditetradecanoyl, n-C14:0) + hydron + 1,2-dimyrsitoylphosphatidate(2-)  (periplasm)

198. Phosphatidate phosphatase (periplasmic, n-C14:0)
   H2O + 1,2-dimyrsitoylphosphatidate(2-) -> 1,2 ditetradecanoylglycerol + phosphate  (periplasm)
   Genes: JPFOGHPK_01223

199. Phospholipase A2 (phosphatidate, n-C14:0) (periplasm)
   H2O + 1,2-dimyrsitoylphosphatidate(2-) -> 1-tetradecanoyl-sn-glycerol 3-phosphate + hydron + tetradecanoate  (periplasm)
   Genes: JPFOGHPK_02263

200. Lysophospholipase L1 (2-acylglycerophosphotidate, n-C14:0) (periplasm)
   1-tetradecanoyl-sn-glycerol 3-phosphate + H2O -> sn-glycerol 3-phosphate(2-) + hydron + tetradecanoate  (periplasm)
   Genes: JPFOGHPK_00189

201. Phospholipase A1 (phosphatidate, n-C14:0) (periplasm)
   H2O + 1,2-dimyrsitoylphosphatidate(2-) -> 2-tetradecanoyl-sn-glycerol 3-phosphate + tetradecanoate  (periplasm)
   Genes: JPFOGHPK_02263

202. Cardiolipin synthase (periplasmic, n-C14:1)
   2 Phosphatidylglycerol (ditetradec-7-enoyl, n-C14:1) <-> Cardiolipin (tetratetradec-7-enoyl, n-C14:1) + glycerol  (periplasm)
   Genes: JPFOGHPK_01129 or JPFOGHPK_00464

203. Cardiolipin hydrolase (periplasm, n-C14:1)
   Cardiolipin (tetratetradec-7-enoyl, n-C14:1) + H2O -> 1,2-ditetradec-7-enoyl-sn-glycerol 3-phosphate + Phosphatidylglycerol (ditetradec-7-enoyl, n-C14:1) + hydron  (periplasm)

204. Phosphatidate phosphatase (periplasmic, n-C14:1)
   1,2-ditetradec-7-enoyl-sn-glycerol 3-phosphate + H2O -> 1,2-di-(7Z-tetradecenoyl)-sn-glycerol + phosphate  (periplasm)
   Genes: JPFOGHPK_01223

205. Phospholipase A2 (phosphatidate, n-C14:1) (periplasm)
   1,2-ditetradec-7-enoyl-sn-glycerol 3-phosphate + H2O -> 1-tetradec-7-enoyl-sn-glycerol 3-phosphate + hydron + myristoleate  (periplasm)
   Genes: JPFOGHPK_02263

206. Lysophospholipase L1 (2-acylglycerophosphotidate, n-C14:1) (periplasm)
   1-tetradec-7-enoyl-sn-glycerol 3-phosphate + H2O -> sn-glycerol 3-phosphate(2-) + hydron + myristoleate  (periplasm)
   Genes: JPFOGHPK_00189

207. Phospholipase A1 (phosphatidate, n-C14:1) (periplasm)
   1,2-ditetradec-7-enoyl-sn-glycerol 3-phosphate + H2O -> 2-tetradec-7-enoyl-sn-glycerol 3-phosphate + myristoleate  (periplasm)
   Genes: JPFOGHPK_02263

208. Phospholipase A1 (phosphatidylglycerol, n-C14:1) (periplasm)
   Phosphatidylglycerol (ditetradec-7-enoyl, n-C14:1) + H2O -> 2-Acyl-sn-glycero-3-phosphoglycerol (n-C14:1) + hydron + myristoleate  (periplasm)
   Genes: JPFOGHPK_02263

209. Phospholipase A2 (phosphatidylglycerol, n-C14:1) (periplasm)
   Phosphatidylglycerol (ditetradec-7-enoyl, n-C14:1) + H2O -> 1-Acyl-sn-glycero-3-phosphoglycerol (n-C14:1) + hydron + myristoleate  (periplasm)
   Genes: JPFOGHPK_02263

210. Lysophospholipase L1 (2-acylglycerophosphoglycerol, n-C14:1) (periplasm)
   1-Acyl-sn-glycero-3-phosphoglycerol (n-C14:1) + H2O -> sn-glycero-3-phosphoglycerol(1-) + hydron + myristoleate  (periplasm)
   Genes: JPFOGHPK_00189

211. Phosphatidylglycerol phosphate phosphatase (periplasm, n-C14:1)
   Phosphatidylglycerophosphate (ditetradec-7-enoyl, n-C14:1) + H2O -> Phosphatidylglycerol (ditetradec-7-enoyl, n-C14:1) + phosphate  (periplasm)
   Genes: JPFOGHPK_05252 or JPFOGHPK_01223

212. Phosphatidylglycerol phosphate phosphatase (periplasm, n-C16:0)
   Phosphatidylglycerophosphate (dihexadecanoyl, n-C16:0) + H2O -> Phosphatidylglycerol (dihexadecanoyl, n-C16:0) + phosphate  (periplasm)
   Genes: JPFOGHPK_05252 or JPFOGHPK_01223

213. Phosphatidylglycerol phosphate phosphatase (periplasm, n-C18:0)
   Phosphatidylglycerophosphate (dioctadecanoyl, n-C18:0) + H2O -> Phosphatidylglycerol (dioctadecanoyl, n-C18:0) + phosphate  (periplasm)
   Genes: JPFOGHPK_05252 or JPFOGHPK_01223

214. Phospholipase A1 (phosphatidylethanolamine, n-C18:0) (periplasm), EC 3.1.1.32
   H2O + 1,2-distearoylphosphatidylethanolamine zwitterion -> 2-octadecanoyl-sn-glycero-3-phosphoethanolamine + hydron + octadecanoate  (periplasm)
   Genes: JPFOGHPK_02263

215. Lysophospholipase L2 (2-acylglycerophosphotidate, n-C14:1)
   2-tetradec-7-enoyl-sn-glycerol 3-phosphate + H2O -> sn-glycerol 3-phosphate(2-) + 2 hydron + myristoleate  (cytosol)
   Genes: JPFOGHPK_02258

216. Glycerophosphodiester phosphodiesterase (Glycerophosphoserine), EC 3.1.4.46
   sn-glycero-3-phosphoserine(1-) + H2O -> sn-glycerol 3-phosphate(2-) + hydron + L-serine  (cytosol)
   Genes: JPFOGHPK_02657

217. Phospholipase A2 (phosphatidylethanolamine, n-C14:1) (periplasm)
   Phosphatidylethanolamine (ditetradec-7-enoyl, n-C14:1) + H2O -> 1-Acyl-sn-glycero-3-phosphoethanolamine (n-C14:1) + hydron + myristoleate  (periplasm)
   Genes: JPFOGHPK_02263

218. Lysophospholipase L1 (2-acylglycerophosphoethanolamine, n-C14:1) (periplasm)
   1-Acyl-sn-glycero-3-phosphoethanolamine (n-C14:1) + H2O -> glycerophosphatidylethanolamine + hydron + myristoleate  (periplasm)
   Genes: JPFOGHPK_00189

219. Glycerophosphodiester phosphodiesterase (Glycerophosphoethanolamine), EC 3.1.4.2, 3.1.4.46
   glycerophosphatidylethanolamine + H2O -> ethanolaminium(1+) + sn-glycerol 3-phosphate(2-) + hydron  (periplasm)
   Genes: JPFOGHPK_04044

220. Phospholipase A2 (phosphatidylethanolamine, n-C18:1) (periplasm)
   Phosphatidylethanolamine (dioctadec-11-enoyl, n-C18:1) + H2O -> 1-Acyl-sn-glycero-3-phosphoethanolamine (n-C18:1) + hydron + oleate  (periplasm)
   Genes: JPFOGHPK_02263

221. Lysophospholipase L1 (2-acylglycerophosphoethanolamine, n-C18:1) (periplasm)
   1-Acyl-sn-glycero-3-phosphoethanolamine (n-C18:1) + H2O -> glycerophosphatidylethanolamine + hydron + oleate  (periplasm)
   Genes: JPFOGHPK_00189

222. Phospholipase A2 (phosphatidylethanolamine, n-C14:0) (periplasm)
   Phosphatidylethanolamine (ditetradecanoyl, n-C14:0) + H2O -> 1-myristoyl-sn-glycero-3-phosphoethanolamine zwitterion + hydron + tetradecanoate  (periplasm)
   Genes: JPFOGHPK_02263

223. Lysophospholipase L1 (2-acylglycerophosphoethanolamine, n-C14:0) (periplasm)
   1-myristoyl-sn-glycero-3-phosphoethanolamine zwitterion + H2O -> glycerophosphatidylethanolamine + hydron + tetradecanoate  (periplasm)
   Genes: JPFOGHPK_00189

224. Phospholipase A2 (phosphatidylethanolamine, n-C16:0) (periplasm)
   H2O + 1,2-dihexadecanoyl-sn-glycero-3-phosphoethanolamine zwitterion -> 1-hexadecanoyl-sn-glycero-3-phosphoethanolamine zwitterion + hydron + hexadecanoate  (periplasm)
   Genes: JPFOGHPK_02263

225. Lysophospholipase L1 (2-acylglycerophosphoethanolamine, n-C16:0) (periplasm)
   1-hexadecanoyl-sn-glycero-3-phosphoethanolamine zwitterion + H2O -> glycerophosphatidylethanolamine + hydron + hexadecanoate  (periplasm)
   Genes: JPFOGHPK_00189

226. Phosphatidylglycerol phosphate phosphatase (periplasm, n-C14:0)
   Phosphatidylglycerophosphate (didodecanoyl, n-C12:0) + H2O -> Phosphatidylglycerol (didodecanoyl, n-C12:0) + phosphate  (periplasm)
   Genes: JPFOGHPK_05252 or JPFOGHPK_01223

227. Phosphatidylglycerol phosphate phosphatase (periplasm, n-C18:1)
   Phosphatidylglycerophosphate (dioctadec-11-enoyl, n-C18:1) + H2O -> Phosphatidylglycerol (dioctadec-11-enoyl, n-C18:1) + phosphate  (periplasm)
   Genes: JPFOGHPK_05252 or JPFOGHPK_01223

228. Lysophospholipase L2 (2-acylglycerophosphoethanolamine, n-C16:0), EC 3.1.1.5
   2-hexadecanoyl-sn-glycero-3-phosphoethanolamine zwitterion + H2O -> glycerophosphatidylethanolamine + hydron + hexadecanoate  (cytosol)
   Genes: JPFOGHPK_02258

229. Lysophospholipase L2 (2-acylglycerophosphoglycerol, n-C14:0)
   2-Acyl-sn-glycero-3-phosphoglycerol (n-C14:0) + H2O -> sn-glycero-3-phosphoglycerol(1-) + hydron + tetradecanoate  (cytosol)
   Genes: JPFOGHPK_02258

230. Lysophospholipase L2 (2-acylglycerophosphoglycerol, n-C16:0)
   2-Acyl-sn-glycero-3-phosphoglycerol (n-C16:0) + H2O -> sn-glycero-3-phosphoglycerol(1-) + hydron + hexadecanoate  (cytosol)
   Genes: JPFOGHPK_02258

231. Lysophospholipase L2 (2-acylglycerophosphoglycerol, n-C12:0)
   2-Acyl-sn-glycero-3-phosphoglycerol (n-C12:0) + H2O -> dodecanoate + sn-glycero-3-phosphoglycerol(1-) + hydron  (cytosol)
   Genes: JPFOGHPK_02258

232. Phosphatidylglycerol phosphate phosphatase (periplasm, n-C16:1)
   Phosphatidylglycerophosphate (dihexadec-9-enoyl, n-C16:1) + H2O -> Phosphatidylglycerol (dihexadec-9-enoyl, n-C16:1) + phosphate  (periplasm)
   Genes: JPFOGHPK_05252 or JPFOGHPK_01223

233. Phospholipase A1 (phosphatidylethanolamine, n-C14:1) (periplasm)
   Phosphatidylethanolamine (ditetradec-7-enoyl, n-C14:1) + H2O -> 2-Acyl-sn-glycero-3-phosphoethanolamine (n-C14:1) + hydron + myristoleate  (periplasm)
   Genes: JPFOGHPK_02263

234. Lysophospholipase L2 (2-acylglycerophosphoethanolamine, n-C12:0)
   2-Acyl-sn-glycero-3-phosphoethanolamine (n-C12:0) + H2O -> dodecanoate + glycerophosphatidylethanolamine + hydron  (cytosol)
   Genes: JPFOGHPK_02258

235. Phospholipase A2 (phosphatidylethanolamine, n-C12:0) (periplasm)
   Phosphatidylethanolamine (didodecanoyl, n-C12:0) + H2O -> PE(12:0/0:0) + dodecanoate + hydron  (periplasm)
   Genes: JPFOGHPK_02263

236. Lysophospholipase L1 (2-acylglycerophosphoethanolamine, n-C12:0) (periplasm)
   PE(12:0/0:0) + H2O -> dodecanoate + glycerophosphatidylethanolamine + hydron  (periplasm)
   Genes: JPFOGHPK_00189

237. Lysophospholipase L2 (2-acylglycerophosphotidate, n-C12:0)
   2-dodecanoyl-sn-glycerol 3-phosphate + H2O -> dodecanoate + sn-glycerol 3-phosphate(2-) + 2 hydron  (cytosol)
   Genes: JPFOGHPK_02258

238. Phospholipase A2 (phosphatidylethanolamine, n-C16:1) (periplasm)
   Phosphatidylethanolamine (dihexadec-9enoyl, n-C16:1) + H2O -> 1-Acyl-sn-glycero-3-phosphoethanolamine (n-C16:1) + hydron + palmitoleate  (periplasm)
   Genes: JPFOGHPK_02263

239. Lysophospholipase L1 (2-acylglycerophosphoethanolamine, n-C16:1) (periplasm)
   1-Acyl-sn-glycero-3-phosphoethanolamine (n-C16:1) + H2O -> glycerophosphatidylethanolamine + hydron + palmitoleate  (periplasm)
   Genes: JPFOGHPK_00189

240. Phospholipase A2 (phosphatidylethanolamine, n-C18:0) (periplasm)
   H2O + 1,2-distearoylphosphatidylethanolamine zwitterion -> 1-stearoyl-sn-glycero-3-phosphoethanolamine + hydron + octadecanoate  (periplasm)
   Genes: JPFOGHPK_02263

241. Lysophospholipase L1 (2-acylglycerophosphoethanolamine, n-C18:0) (periplasm)
   1-stearoyl-sn-glycero-3-phosphoethanolamine + H2O -> glycerophosphatidylethanolamine + hydron + octadecanoate  (periplasm)
   Genes: JPFOGHPK_00189

242. Lysophospholipase L2 (2-acylglycerophosphotidate, n-C14:0)
   2-tetradecanoyl-sn-glycerol 3-phosphate + H2O -> sn-glycerol 3-phosphate(2-) + 2 hydron + tetradecanoate  (cytosol)
   Genes: JPFOGHPK_02258

243. Lysophospholipase L2 (2-acylglycerophosphotidate, n-C16:0)
   2-hexadecanoyl-sn-glycerol 3-phosphate + H2O -> sn-glycerol 3-phosphate(2-) + 2 hydron + hexadecanoate  (cytosol)
   Genes: JPFOGHPK_02258

244. Lysophospholipase L2 (2-acylglycerophosphotidate, n-C16:1)
   2-hexadec-9-enoyl-sn-glycerol 3-phosphate + H2O -> sn-glycerol 3-phosphate(2-) + 2 hydron + palmitoleate  (cytosol)
   Genes: JPFOGHPK_02258

245. Lysophospholipase L2 (2-acylglycerophosphotidate, n-C18:0)
   2-octadecanoyl-sn-glycerol 3-phosphate + H2O -> sn-glycerol 3-phosphate(2-) + 2 hydron + octadecanoate  (cytosol)
   Genes: JPFOGHPK_02258

246. Lysophospholipase L2 (2-acylglycerophosphotidate, n-C18:1)
   2-octadec-11-enoyl-sn-glycerol 3-phosphate + H2O -> sn-glycerol 3-phosphate(2-) + 2 hydron + oleate  (cytosol)
   Genes: JPFOGHPK_02258